1196179.3 (emmamglass/PATHGENN): Glyoxylate and dicarboxylate metabolism
Organism: Listeria monocytogenes serotype 1/2a str. 99-6370
7 reactions and 16 genes.
The model file names no subsystems; reactions are grouped by the subsystem or pathway that their identifiers have in BiGG, VMH, KEGG or MetaCyc, so a group may be only a fragment of its pathway.
Gene identifiers with a prefix, such as lmo:lmo1350, appear to be sequence matches in KEGG and can belong to other species.

- NAD + Glycine + Tetrahydrofolate ⇌ NADH + CO2 + NH3 + 5-10-Methylenetetrahydrofolate in the cytosol. Aminomethyltransferase (EC 1.4.4.2, 1.8.1.4, 2.1.2.10), encoded by lmo:lmo1350 or lmt:LMRG_00798 or lmn:LM5578_1488 or lmo:lmo1055 or lmo:lmo2425 or lmn:LM5578_1511.
- 2-Phosphoglycolate + H2O → Glycolate + Phosphate in the cytosol. Phosphoglycolate Phosphatase, Glyoxysomal (EC 3.1.3.18), encoded by lsi:HN6_01249 or lwi:UE46_00685.
- NAD + Glycolate ⇌ Glyoxalate + NADH + H+ in the cytosol. Glycolate dehydrogenase (NAD) (EC 1.1.1.26, 1.1.1.29, 1.1.99.14), encoded by lmn:LM5578_2936 or kro:BVG79_p1000110.
- 4-Hydroxy-2-oxoglutarate ⇌ Pyruvate + Glyoxalate in the cytosol. 2-Keto-4-Hydroxyglutaric Aldolase (EC 4.1.3.16, 4.1.3.42), encoded by lmr:LMR479A_2079.
- 2 H2O2 → 2 H2O + O2 in the cytosol. CAT (EC 1.11.1.21, 1.11.1.6), encoded by lmn:LM5578_0074 or rsa:RSal33209_0845.
- NAD + Formate → NADH + CO2 in the cytosol. Nad+ Oxidoreductase (EC 1.17.1.9, 1.2.1.2), encoded by lmn:LM5578_2783 or mff:MFFC18_30690.
- Hydroxypyruvate ⇌ Tartronate semialdehyde in the cytosol. Hydroxypyruvate Aldose-Ketose-Isomerase (EC 5.3.1.22), encoded by cohn:KCTCHS21_10200.